Pathway: beta-Lactam resistance - Streptomyces sp. Go-475
KEGG pathway stpg01501
Organism: Streptomyces sp. Go-475 (Prokaryotes > Bacteria > Actinomycetota > Streptomyces)
Genes are placed on KEGG's reference pathway by orthology. The organism may not use every step.
Only part of this genome's gene assignments is listed here.
Class: Human Diseases > Drug resistance: antimicrobial

Interactions and regulation (reference wiring, genes placed by orthology):
  blaB inhibits beta-Lactam antibiotics.
  beta-Lactam antibiotics inhibits pbp and pbpB.
  beta-Lactam antibiotics indirectly activates oppA3/oppD3/oppF2.
  oppA3/oppD3/oppF2 indirectly activates ybbD1/ybbD2.

Genes:
  ybbD1 (C1703_13795): beta-N-acetylhexosaminidase [K01207; EC 3.2.1.52]
  ybbD2 (C1703_26330): beta-N-acetylhexosaminidase [K01207; EC 3.2.1.52]
  pbpB (C1703_09755): cell division protein FtsI (penicillin-binding protein 3) [K03587; EC 3.4.16.4]
  pbp (C1703_12750): penicillin-binding protein 2 [K05515; EC 3.4.16.4]
  oppF2 (C1703_25735): oligopeptide transport system ATP-binding protein [K10823]
  oppA3 (C1703_25715): oligopeptide transport system substrate-binding protein [K15580]
  oppD3 (C1703_25730): oligopeptide transport system ATP-binding protein [K15583]
  blaB (C1703_20270): beta-lactamase class A [K17836; EC 3.5.2.6]
